Cofactor and Prosthetic Group Biosynthesis in Mycoplasma hominis ATCC 23114
Subsystem of EMBL GEMs Mycoplasma hominis ATCC 23114, a genome-scale metabolic model of Mycoplasma hominis ATCC 23114. It holds 30 reactions and 7 genes.
The model file names no subsystems; reactions are grouped by the subsystem or pathway that their identifiers have in BiGG, VMH, KEGG or MetaCyc, so a group may be only a fragment of its pathway.

reaction | equation | compartment | EC | gene rule | PMID
Dihydrofolate reductase | 7,8-Dihydrofolate + H+ + NADPH <=> NADP+ + 5,6,7,8-Tetrahydrofolate | cytosol | 1.5.1.3 | - | -
Erythrose 4-phosphate dehydrogenase | D-Erythrose 4-phosphate + H2O + NAD+ <=> 4-Phospho-D-erythronate + 2 H+ + NADH | cytosol | 1.2.1.72 | - | -
Erythronate 4-phosphate (4per) dehydrogenase | 4-Phospho-D-erythronate + NAD+ <=> H+ + NADH + 2-Oxo-3-hydroxy-4-phosphobutanoate | cytosol | 1.1.1.290 | - | -
O-Phospho-4-hydroxy-L-threonine:2-oxoglutarate aminotransferase | L-Glutamate + 2-Oxo-3-hydroxy-4-phosphobutanoate <=> 2-Oxoglutarate + O-Phospho-4-hydroxy-L-threonine | cytosol | 2.6.1.52 | - | -
Pyridoxine 5'-phosphate synthase | 1-deoxy-D-xylulose 5-phosphate + NAD+ + O-Phospho-4-hydroxy-L-threonine => CO2 + H+ + 2 H2O + NADH + Pyridoxine 5'-phosphate + Phosphate | cytosol | - | - | -
Pyridoxine 5-phosphate phosphatase | H2O + Pyridoxine 5'-phosphate => Phosphate + Pyridoxine | cytosol | 3.1.3.74 | WP_012855513.1 | -
Isopentenyl-diphosphate D-isomerase | Isopentenyl diphosphate <=> Dimethylallyl diphosphate | cytosol | 5.3.3.2 | - | -
Dimethylallyltranstransferase | Dimethylallyl diphosphate + Isopentenyl diphosphate => Geranyl diphosphate + Diphosphate | cytosol | 2.5.1.1 | - | -
Geranyltranstransferase | Geranyl diphosphate + Isopentenyl diphosphate => Farnesyl diphosphate + Diphosphate | cytosol | 2.5.1.10 | - | -
Octaprenyl pyrophosphate synthase | Farnesyl diphosphate + 5 Isopentenyl diphosphate => All-trans-Octaprenyl diphosphate + 5 Diphosphate | cytosol | 2.5.1.90 | - | -
1,4-dihydroxy-2-naphthoate octaprenyltransferase | 1,4-Dihydroxy-2-naphthoate + All-trans-Octaprenyl diphosphate => 2-Demethylmenaquinone 8 + CO2 + H+ + Diphosphate | cytosol | - | - | -
S-adenosylmethione:2-demethylmenaquinone methyltransferase | 2-Demethylmenaquinone 8 + S-Adenosyl-L-methionine => S-Adenosyl-L-homocysteine + H+ + Menaquinone 8 | cytosol | - | - | -
NAD diphosphatase | H2O + NAD+ => AMP + 2 H+ + NMN | cytosol | 3.6.1.9 | WP_012855477.1 | -
Nicotinamide-nucleotide adenylyltransferase | ATP + H+ + NMN => NAD+ + Diphosphate | cytosol | 2.7.7.18 | WP_012855403.1 | -
NAD synthase (nh3) | ATP + Deamino-NAD+ + Ammonium => AMP + H+ + NAD+ + Diphosphate | cytosol | 6.3.1.5 | WP_012855457.1 | -
Nicotinamidase | H2O + Nicotinamide => Nicotinate + Ammonium | cytosol | 3.5.1.19 | WP_012855775.1 | -
Naphthoate synthase | O-Succinylbenzoyl-CoA => CoA + 1,4-Dihydroxy-2-naphthoate | cytosol | 4.1.3.36 | - | -
Riboflavin kinase | ATP + Riboflavin => ADP + FMN + H+ | cytosol | 2.7.1.26 | WP_012855515.1 | -
FMN adenylyltransferase | ATP + FMN + H+ => FAD + Diphosphate | cytosol | 2.7.7.2 | WP_012855515.1 | -
FMN reductase | FMN + H+ + NADPH => Reduced FMN + NADP+ | cytosol | 1.5.1.39 | - | -
Thiamine kinase | ATP + Thiamin => ADP + H+ + Thiamin monophosphate | cytosol | 2.7.1.89 | - | -
Thiamine-phosphate kinase | ATP + Thiamin monophosphate => ADP + Thiamine diphosphate | cytosol | 2.7.4.16 | - | -
D-alanine transaminase | D-Alanine + Pyridoxal 5'-phosphate => Pyridoxamine 5'-phosphate + Pyruvate | cytosol | - | WP_012855739.1 | -
Pyridoxamine 5'-phosphate oxidase | H2O + O2 + Pyridoxamine 5'-phosphate => Hydrogen peroxide + Ammonium + Pyridoxal 5'-phosphate | cytosol | 1.4.3.5 | - | -
Alanine transaminase | L-Alanine + Pyridoxal 5'-phosphate => Pyridoxamine 5'-phosphate + Pyruvate | cytosol | - | WP_012855739.1 | -
1-deoxy-D-xylulose 5-phosphate synthase | Glyceraldehyde 3-phosphate + H+ + Pyruvate => CO2 + 1-deoxy-D-xylulose 5-phosphate | cytosol | 2.2.1.7 | - | -
Pyridoxal 5-phosphate phosphatase | H2O + Pyridoxal 5'-phosphate => Phosphate + Pyridoxal | cytosol | 3.1.3.74 | WP_012855513.1 | -
Pyridoxal kinase | ATP + Pyridoxal => ADP + H+ + Pyridoxal 5'-phosphate | cytosol | 2.7.1.35 | - | -
Iron-sulfur cluster damage (peroxide, spontaneous) | 2 [4Fe-4S] iron-sulfur cluster + 2 H+ + Hydrogen peroxide => 2 [3Fe-4S] damaged iron-sulfur cluster + 2 Fe3+ + 2 H2O | cytosol | - | none (spontaneous) | -
Iron-sulfur cluster repair | [3Fe-4S] damaged iron-sulfur cluster + Fe2+ => [4Fe-4S] iron-sulfur cluster | cytosol | - | - | -

Genes: WP_012855739.1, WP_012855515.1, WP_012855477.1, WP_012855457.1, WP_012855403.1, WP_012855775.1, WP_012855513.1